One subsystem of reduced_model_S5 (LewisLabUCSD/iCHO3K), a genome-scale metabolic model of an organism or community that the file does not name: 5 reactions and 10 genes.

1. Butanoyl-CoA:oxygen 2-oxidoreductase, EC 1.3.3.6, 1.3.8.1, 1.3.8.7
   FAD + butanoyl-coa → FADH2 + crotonoyl-coa  (mitochondrion)
   Genes: Acads or Acadm or Acadsb or Acad11 or Acad9

2. 3-hydroxybutyryl-CoA dehydratase, mitochondrial, EC 4.2.1.55
   h2o + crotonoyl-coa ⇌ (r)-3-hydroxybutanoyl-coa(4-)  (mitochondrion)
   Genes: Echdc2

3. (R)-3-Hydroxybutanoate:NAD+ oxidoreductase, EC 1.1.1.30
   NAD+ + (r)-3-hydroxybutanoate ⇌ H+ + NADH + acetoacetate  (mitochondrion)
   Genes: Bdh1 or Bdh1

4. 2-Hydroxyglutarate:(acceptor) 2-oxidoreductase, EC 1.1.99.2
   FAD + 2-hydroxyglutarate → 2-oxoglutarate + FADH2  (mitochondrion)
   Genes: L2hgdh or D2hgdh

5. HMR_0719
   H+ + NADH + 2-oxoglutarate → NAD+ + 2-hydroxyglutarate  (cytosol)
   Genes: Phgdh

Subsystem: BUTANOATE METABOLISM